modelSCE_Hemoglobin (edkerk/pcSecYeastSpecies): Reactions with no subsystem (part 84 of 121)
Organism: Saccharomyces cerevisiae S288C
21256 reactions and 874 genes.

18199. r_YDR046C_peptide_translation
   2422 H2O + 1211 ATP + 1211 GTP + 45 Ala-tRNA(Ala) + 25 Arg-tRNA(Arg) + 29 Asn-tRNA(Asn) + 20 Asp-tRNA(Asp) + 9 Cys-tRNA(Cys) + 13 Gln-tRNA(Gln) + 29 Glu-tRNA(Glu) + 48 Gly-tRNA(Gly) + 11 His-tRNA(His) + 44 Ile-tRNA(Ile) + 52 Leu-tRNA(Leu) + 28 Lys-tRNA(Lys) + 22 Met-tRNA(Met) + 43 Phe-tRNA(Phe) + 20 Pro-tRNA(Pro) + 53 Ser-tRNA(Ser) + 27 Thr-tRNA(Thr) + 10 Trp-tRNA(Trp) + 27 Tyr-tRNA(Tyr) + 50 Val-tRNA(Val) -> 2422 H+ + 2422 phosphate + 1211 ADP + 1211 GDP + 45 tRNA(Ala) + 25 tRNA(Arg) + 29 tRNA(Asn) + 20 tRNA(Asp) + 9 tRNA(Cys) + 13 tRNA(Gln) + 29 tRNA(Glu) + 48 tRNA(Gly) + 11 tRNA(His) + 44 tRNA(Ile) + 52 tRNA(Leu) + 28 tRNA(Lys) + 22 tRNA(Met) + 43 tRNA(Phe) + 20 tRNA(Pro) + 53 tRNA(Ser) + 27 tRNA(Thr) + 10 tRNA(Trp) + 27 tRNA(Tyr) + 50 tRNA(Val) + YDR046C_peptide  (cytoplasm)

18200. r_YDR047W_peptide_translation
   1454 H2O + 727 ATP + 727 GTP + 20 Ala-tRNA(Ala) + 21 Arg-tRNA(Arg) + 10 Asn-tRNA(Asn) + 20 Asp-tRNA(Asp) + 6 Cys-tRNA(Cys) + 16 Gln-tRNA(Gln) + 26 Glu-tRNA(Glu) + 29 Gly-tRNA(Gly) + 6 His-tRNA(His) + 25 Ile-tRNA(Ile) + 31 Leu-tRNA(Leu) + 24 Lys-tRNA(Lys) + 15 Met-tRNA(Met) + 21 Phe-tRNA(Phe) + 21 Pro-tRNA(Pro) + 16 Ser-tRNA(Ser) + 11 Thr-tRNA(Thr) + 8 Trp-tRNA(Trp) + 10 Tyr-tRNA(Tyr) + 27 Val-tRNA(Val) -> 1454 H+ + 1454 phosphate + 727 ADP + 727 GDP + 20 tRNA(Ala) + 21 tRNA(Arg) + 10 tRNA(Asn) + 20 tRNA(Asp) + 6 tRNA(Cys) + 16 tRNA(Gln) + 26 tRNA(Glu) + 29 tRNA(Gly) + 6 tRNA(His) + 25 tRNA(Ile) + 31 tRNA(Leu) + 24 tRNA(Lys) + 15 tRNA(Met) + 21 tRNA(Phe) + 21 tRNA(Pro) + 16 tRNA(Ser) + 11 tRNA(Thr) + 8 tRNA(Trp) + 10 tRNA(Tyr) + 27 tRNA(Val) + YDR047W_peptide  (cytoplasm)

18201. r_YDR050C_peptide_translation
   998 H2O + 499 ATP + 499 GTP + 25 Ala-tRNA(Ala) + 8 Arg-tRNA(Arg) + 12 Asn-tRNA(Asn) + 15 Asp-tRNA(Asp) + 2 Cys-tRNA(Cys) + 7 Gln-tRNA(Gln) + 17 Glu-tRNA(Glu) + 22 Gly-tRNA(Gly) + 3 His-tRNA(His) + 15 Ile-tRNA(Ile) + 19 Leu-tRNA(Leu) + 21 Lys-tRNA(Lys) + 2 Met-tRNA(Met) + 11 Phe-tRNA(Phe) + 7 Pro-tRNA(Pro) + 16 Ser-tRNA(Ser) + 12 Thr-tRNA(Thr) + 3 Trp-tRNA(Trp) + 6 Tyr-tRNA(Tyr) + 26 Val-tRNA(Val) -> 998 H+ + 998 phosphate + 499 ADP + 499 GDP + 25 tRNA(Ala) + 8 tRNA(Arg) + 12 tRNA(Asn) + 15 tRNA(Asp) + 2 tRNA(Cys) + 7 tRNA(Gln) + 17 tRNA(Glu) + 22 tRNA(Gly) + 3 tRNA(His) + 15 tRNA(Ile) + 19 tRNA(Leu) + 21 tRNA(Lys) + 2 tRNA(Met) + 11 tRNA(Phe) + 7 tRNA(Pro) + 16 tRNA(Ser) + 12 tRNA(Thr) + 3 tRNA(Trp) + 6 tRNA(Tyr) + 26 tRNA(Val) + YDR050C_peptide  (cytoplasm)

18202. r_YDR051C_peptide_translation
   1342 H2O + 671 ATP + 671 GTP + 10 Ala-tRNA(Ala) + 30 Arg-tRNA(Arg) + 21 Asn-tRNA(Asn) + 23 Asp-tRNA(Asp) + 5 Cys-tRNA(Cys) + 10 Gln-tRNA(Gln) + 27 Glu-tRNA(Glu) + 20 Gly-tRNA(Gly) + 12 His-tRNA(His) + 16 Ile-tRNA(Ile) + 24 Leu-tRNA(Leu) + 19 Lys-tRNA(Lys) + 8 Met-tRNA(Met) + 16 Phe-tRNA(Phe) + 12 Pro-tRNA(Pro) + 19 Ser-tRNA(Ser) + 18 Thr-tRNA(Thr) + 4 Trp-tRNA(Trp) + 15 Tyr-tRNA(Tyr) + 26 Val-tRNA(Val) -> 1342 H+ + 1342 phosphate + 671 ADP + 671 GDP + 10 tRNA(Ala) + 30 tRNA(Arg) + 21 tRNA(Asn) + 23 tRNA(Asp) + 5 tRNA(Cys) + 10 tRNA(Gln) + 27 tRNA(Glu) + 20 tRNA(Gly) + 12 tRNA(His) + 16 tRNA(Ile) + 24 tRNA(Leu) + 19 tRNA(Lys) + 8 tRNA(Met) + 16 tRNA(Phe) + 12 tRNA(Pro) + 19 tRNA(Ser) + 18 tRNA(Thr) + 4 tRNA(Trp) + 15 tRNA(Tyr) + 26 tRNA(Val) + YDR051C_peptide  (cytoplasm)

18203. r_YDR058C_peptide_translation
   1310 H2O + 655 ATP + 655 GTP + 10 Ala-tRNA(Ala) + 10 Arg-tRNA(Arg) + 24 Asn-tRNA(Asn) + 24 Asp-tRNA(Asp) + 8 Cys-tRNA(Cys) + 7 Gln-tRNA(Gln) + 13 Glu-tRNA(Glu) + 16 Gly-tRNA(Gly) + 7 His-tRNA(His) + 25 Ile-tRNA(Ile) + 29 Leu-tRNA(Leu) + 32 Lys-tRNA(Lys) + 9 Met-tRNA(Met) + 16 Phe-tRNA(Phe) + 13 Pro-tRNA(Pro) + 24 Ser-tRNA(Ser) + 18 Thr-tRNA(Thr) + 6 Trp-tRNA(Trp) + 15 Tyr-tRNA(Tyr) + 21 Val-tRNA(Val) -> 1310 H+ + 1310 phosphate + 655 ADP + 655 GDP + 10 tRNA(Ala) + 10 tRNA(Arg) + 24 tRNA(Asn) + 24 tRNA(Asp) + 8 tRNA(Cys) + 7 tRNA(Gln) + 13 tRNA(Glu) + 16 tRNA(Gly) + 7 tRNA(His) + 25 tRNA(Ile) + 29 tRNA(Leu) + 32 tRNA(Lys) + 9 tRNA(Met) + 16 tRNA(Phe) + 13 tRNA(Pro) + 24 tRNA(Ser) + 18 tRNA(Thr) + 6 tRNA(Trp) + 15 tRNA(Tyr) + 21 tRNA(Val) + YDR058C_peptide  (cytoplasm)

18204. r_YDR062W_peptide_translation
   2250 H2O + 1125 ATP + 1125 GTP + 31 Ala-tRNA(Ala) + 34 Arg-tRNA(Arg) + 19 Asn-tRNA(Asn) + 33 Asp-tRNA(Asp) + 14 Cys-tRNA(Cys) + 17 Gln-tRNA(Gln) + 29 Glu-tRNA(Glu) + 41 Gly-tRNA(Gly) + 12 His-tRNA(His) + 39 Ile-tRNA(Ile) + 58 Leu-tRNA(Leu) + 33 Lys-tRNA(Lys) + 15 Met-tRNA(Met) + 24 Phe-tRNA(Phe) + 30 Pro-tRNA(Pro) + 40 Ser-tRNA(Ser) + 29 Thr-tRNA(Thr) + 4 Trp-tRNA(Trp) + 26 Tyr-tRNA(Tyr) + 34 Val-tRNA(Val) -> 2250 H+ + 2250 phosphate + 1125 ADP + 1125 GDP + 31 tRNA(Ala) + 34 tRNA(Arg) + 19 tRNA(Asn) + 33 tRNA(Asp) + 14 tRNA(Cys) + 17 tRNA(Gln) + 29 tRNA(Glu) + 41 tRNA(Gly) + 12 tRNA(His) + 39 tRNA(Ile) + 58 tRNA(Leu) + 33 tRNA(Lys) + 15 tRNA(Met) + 24 tRNA(Phe) + 30 tRNA(Pro) + 40 tRNA(Ser) + 29 tRNA(Thr) + 4 tRNA(Trp) + 26 tRNA(Tyr) + 34 tRNA(Val) + YDR062W_peptide  (cytoplasm)

18205. r_YDR071C_peptide_translation
   770 H2O + 385 ATP + 385 GTP + 7 Ala-tRNA(Ala) + 6 Arg-tRNA(Arg) + 11 Asn-tRNA(Asn) + 5 Asp-tRNA(Asp) + 2 Cys-tRNA(Cys) + 7 Gln-tRNA(Gln) + 23 Glu-tRNA(Glu) + 9 Gly-tRNA(Gly) + 6 His-tRNA(His) + 26 Ile-tRNA(Ile) + 19 Leu-tRNA(Leu) + 16 Lys-tRNA(Lys) + 6 Met-tRNA(Met) + 6 Phe-tRNA(Phe) + 9 Pro-tRNA(Pro) + 13 Ser-tRNA(Ser) + 7 Thr-tRNA(Thr) + Trp-tRNA(Trp) + 6 Tyr-tRNA(Tyr) + 7 Val-tRNA(Val) -> 770 H+ + 770 phosphate + 385 ADP + 385 GDP + 7 tRNA(Ala) + 6 tRNA(Arg) + 11 tRNA(Asn) + 5 tRNA(Asp) + 2 tRNA(Cys) + 7 tRNA(Gln) + 23 tRNA(Glu) + 9 tRNA(Gly) + 6 tRNA(His) + 26 tRNA(Ile) + 19 tRNA(Leu) + 16 tRNA(Lys) + 6 tRNA(Met) + 6 tRNA(Phe) + 9 tRNA(Pro) + 13 tRNA(Ser) + 7 tRNA(Thr) + tRNA(Trp) + 6 tRNA(Tyr) + 7 tRNA(Val) + YDR071C_peptide  (cytoplasm)

18206. r_YDR072C_peptide_translation
   2114 H2O + 1057 ATP + 1057 GTP + 29 Ala-tRNA(Ala) + 18 Arg-tRNA(Arg) + 31 Asn-tRNA(Asn) + 25 Asp-tRNA(Asp) + 5 Cys-tRNA(Cys) + 13 Gln-tRNA(Gln) + 16 Glu-tRNA(Glu) + 26 Gly-tRNA(Gly) + 19 His-tRNA(His) + 42 Ile-tRNA(Ile) + 54 Leu-tRNA(Leu) + 24 Lys-tRNA(Lys) + 12 Met-tRNA(Met) + 56 Phe-tRNA(Phe) + 27 Pro-tRNA(Pro) + 41 Ser-tRNA(Ser) + 29 Thr-tRNA(Thr) + 14 Trp-tRNA(Trp) + 19 Tyr-tRNA(Tyr) + 28 Val-tRNA(Val) -> 2114 H+ + 2114 phosphate + 1057 ADP + 1057 GDP + 29 tRNA(Ala) + 18 tRNA(Arg) + 31 tRNA(Asn) + 25 tRNA(Asp) + 5 tRNA(Cys) + 13 tRNA(Gln) + 16 tRNA(Glu) + 26 tRNA(Gly) + 19 tRNA(His) + 42 tRNA(Ile) + 54 tRNA(Leu) + 24 tRNA(Lys) + 12 tRNA(Met) + 56 tRNA(Phe) + 27 tRNA(Pro) + 41 tRNA(Ser) + 29 tRNA(Thr) + 14 tRNA(Trp) + 19 tRNA(Tyr) + 28 tRNA(Val) + YDR072C_peptide  (cytoplasm)

18207. r_YDR074W_peptide_translation
   3590 H2O + 1795 ATP + 1795 GTP + 44 Ala-tRNA(Ala) + 43 Arg-tRNA(Arg) + 50 Asn-tRNA(Asn) + 59 Asp-tRNA(Asp) + 11 Cys-tRNA(Cys) + 45 Gln-tRNA(Gln) + 53 Glu-tRNA(Glu) + 41 Gly-tRNA(Gly) + 18 His-tRNA(His) + 44 Ile-tRNA(Ile) + 88 Leu-tRNA(Leu) + 74 Lys-tRNA(Lys) + 19 Met-tRNA(Met) + 33 Phe-tRNA(Phe) + 37 Pro-tRNA(Pro) + 67 Ser-tRNA(Ser) + 54 Thr-tRNA(Thr) + 21 Trp-tRNA(Trp) + 33 Tyr-tRNA(Tyr) + 63 Val-tRNA(Val) -> 3590 H+ + 3590 phosphate + 1795 ADP + 1795 GDP + 44 tRNA(Ala) + 43 tRNA(Arg) + 50 tRNA(Asn) + 59 tRNA(Asp) + 11 tRNA(Cys) + 45 tRNA(Gln) + 53 tRNA(Glu) + 41 tRNA(Gly) + 18 tRNA(His) + 44 tRNA(Ile) + 88 tRNA(Leu) + 74 tRNA(Lys) + 19 tRNA(Met) + 33 tRNA(Phe) + 37 tRNA(Pro) + 67 tRNA(Ser) + 54 tRNA(Thr) + 21 tRNA(Trp) + 33 tRNA(Tyr) + 63 tRNA(Val) + YDR074W_peptide  (cytoplasm)

18208. r_YDR093W_peptide_translation
   6454 H2O + 3227 ATP + 3227 GTP + 88 Ala-tRNA(Ala) + 95 Arg-tRNA(Arg) + 93 Asn-tRNA(Asn) + 107 Asp-tRNA(Asp) + 27 Cys-tRNA(Cys) + 51 Gln-tRNA(Gln) + 106 Glu-tRNA(Glu) + 98 Gly-tRNA(Gly) + 23 His-tRNA(His) + 98 Ile-tRNA(Ile) + 153 Leu-tRNA(Leu) + 99 Lys-tRNA(Lys) + 31 Met-tRNA(Met) + 79 Phe-tRNA(Phe) + 57 Pro-tRNA(Pro) + 122 Ser-tRNA(Ser) + 94 Thr-tRNA(Thr) + 21 Trp-tRNA(Trp) + 57 Tyr-tRNA(Tyr) + 114 Val-tRNA(Val) -> 6454 H+ + 6454 phosphate + 3227 ADP + 3227 GDP + 88 tRNA(Ala) + 95 tRNA(Arg) + 93 tRNA(Asn) + 107 tRNA(Asp) + 27 tRNA(Cys) + 51 tRNA(Gln) + 106 tRNA(Glu) + 98 tRNA(Gly) + 23 tRNA(His) + 98 tRNA(Ile) + 153 tRNA(Leu) + 99 tRNA(Lys) + 31 tRNA(Met) + 79 tRNA(Phe) + 57 tRNA(Pro) + 122 tRNA(Ser) + 94 tRNA(Thr) + 21 tRNA(Trp) + 57 tRNA(Tyr) + 114 tRNA(Val) + YDR093W_peptide  (cytoplasm)

18209. r_YDR098C_peptide_translation
   1006 H2O + 503 ATP + 503 GTP + 13 Ala-tRNA(Ala) + 6 Arg-tRNA(Arg) + 15 Asn-tRNA(Asn) + 16 Asp-tRNA(Asp) + 3 Cys-tRNA(Cys) + 12 Gln-tRNA(Gln) + 31 Glu-tRNA(Glu) + 12 Gly-tRNA(Gly) + 6 His-tRNA(His) + 17 Ile-tRNA(Ile) + 22 Leu-tRNA(Leu) + 13 Lys-tRNA(Lys) + 5 Met-tRNA(Met) + 15 Phe-tRNA(Phe) + 11 Pro-tRNA(Pro) + 23 Ser-tRNA(Ser) + 11 Thr-tRNA(Thr) + 2 Trp-tRNA(Trp) + 5 Tyr-tRNA(Tyr) + 13 Val-tRNA(Val) -> 1006 H+ + 1006 phosphate + 503 ADP + 503 GDP + 13 tRNA(Ala) + 6 tRNA(Arg) + 15 tRNA(Asn) + 16 tRNA(Asp) + 3 tRNA(Cys) + 12 tRNA(Gln) + 31 tRNA(Glu) + 12 tRNA(Gly) + 6 tRNA(His) + 17 tRNA(Ile) + 22 tRNA(Leu) + 13 tRNA(Lys) + 5 tRNA(Met) + 15 tRNA(Phe) + 11 tRNA(Pro) + 23 tRNA(Ser) + 11 tRNA(Thr) + 2 tRNA(Trp) + 5 tRNA(Tyr) + 13 tRNA(Val) + YDR098C_peptide  (cytoplasm)

18210. r_YDR105C_peptide_translation
   1898 H2O + 949 ATP + 949 GTP + 36 Ala-tRNA(Ala) + 12 Arg-tRNA(Arg) + 23 Asn-tRNA(Asn) + 17 Asp-tRNA(Asp) + 13 Cys-tRNA(Cys) + 14 Gln-tRNA(Gln) + 16 Glu-tRNA(Glu) + 31 Gly-tRNA(Gly) + 6 His-tRNA(His) + 32 Ile-tRNA(Ile) + 50 Leu-tRNA(Leu) + 13 Lys-tRNA(Lys) + 14 Met-tRNA(Met) + 25 Phe-tRNA(Phe) + 13 Pro-tRNA(Pro) + 47 Ser-tRNA(Ser) + 39 Thr-tRNA(Thr) + 13 Trp-tRNA(Trp) + 22 Tyr-tRNA(Tyr) + 38 Val-tRNA(Val) -> 1898 H+ + 1898 phosphate + 949 ADP + 949 GDP + 36 tRNA(Ala) + 12 tRNA(Arg) + 23 tRNA(Asn) + 17 tRNA(Asp) + 13 tRNA(Cys) + 14 tRNA(Gln) + 16 tRNA(Glu) + 31 tRNA(Gly) + 6 tRNA(His) + 32 tRNA(Ile) + 50 tRNA(Leu) + 13 tRNA(Lys) + 14 tRNA(Met) + 25 tRNA(Phe) + 13 tRNA(Pro) + 47 tRNA(Ser) + 39 tRNA(Thr) + 13 tRNA(Trp) + 22 tRNA(Tyr) + 38 tRNA(Val) + YDR105C_peptide  (cytoplasm)

18211. r_YDR111C_peptide_translation
   2034 H2O + 1017 ATP + 1017 GTP + 32 Ala-tRNA(Ala) + 23 Arg-tRNA(Arg) + 18 Asn-tRNA(Asn) + 29 Asp-tRNA(Asp) + 8 Cys-tRNA(Cys) + 26 Gln-tRNA(Gln) + 37 Glu-tRNA(Glu) + 35 Gly-tRNA(Gly) + 10 His-tRNA(His) + 36 Ile-tRNA(Ile) + 52 Leu-tRNA(Leu) + 32 Lys-tRNA(Lys) + 10 Met-tRNA(Met) + 22 Phe-tRNA(Phe) + 28 Pro-tRNA(Pro) + 32 Ser-tRNA(Ser) + 31 Thr-tRNA(Thr) + 3 Trp-tRNA(Trp) + 18 Tyr-tRNA(Tyr) + 26 Val-tRNA(Val) -> 2034 H+ + 2034 phosphate + 1017 ADP + 1017 GDP + 32 tRNA(Ala) + 23 tRNA(Arg) + 18 tRNA(Asn) + 29 tRNA(Asp) + 8 tRNA(Cys) + 26 tRNA(Gln) + 37 tRNA(Glu) + 35 tRNA(Gly) + 10 tRNA(His) + 36 tRNA(Ile) + 52 tRNA(Leu) + 32 tRNA(Lys) + 10 tRNA(Met) + 22 tRNA(Phe) + 28 tRNA(Pro) + 32 tRNA(Ser) + 31 tRNA(Thr) + 3 tRNA(Trp) + 18 tRNA(Tyr) + 26 tRNA(Val) + YDR111C_peptide  (cytoplasm)

18212. r_YDR127W_peptide_translation
   6358 H2O + 3179 ATP + 3179 GTP + 113 Ala-tRNA(Ala) + 53 Arg-tRNA(Arg) + 71 Asn-tRNA(Asn) + 81 Asp-tRNA(Asp) + 23 Cys-tRNA(Cys) + 44 Gln-tRNA(Gln) + 110 Glu-tRNA(Glu) + 113 Gly-tRNA(Gly) + 38 His-tRNA(His) + 106 Ile-tRNA(Ile) + 146 Leu-tRNA(Leu) + 112 Lys-tRNA(Lys) + 32 Met-tRNA(Met) + 61 Phe-tRNA(Phe) + 69 Pro-tRNA(Pro) + 116 Ser-tRNA(Ser) + 108 Thr-tRNA(Thr) + 17 Trp-tRNA(Trp) + 45 Tyr-tRNA(Tyr) + 131 Val-tRNA(Val) -> 6358 H+ + 6358 phosphate + 3179 ADP + 3179 GDP + 113 tRNA(Ala) + 53 tRNA(Arg) + 71 tRNA(Asn) + 81 tRNA(Asp) + 23 tRNA(Cys) + 44 tRNA(Gln) + 110 tRNA(Glu) + 113 tRNA(Gly) + 38 tRNA(His) + 106 tRNA(Ile) + 146 tRNA(Leu) + 112 tRNA(Lys) + 32 tRNA(Met) + 61 tRNA(Phe) + 69 tRNA(Pro) + 116 tRNA(Ser) + 108 tRNA(Thr) + 17 tRNA(Trp) + 45 tRNA(Tyr) + 131 tRNA(Val) + YDR127W_peptide  (cytoplasm)

18213. r_YDR135C_peptide_translation
   6066 H2O + 3033 ATP + 3033 GTP + 99 Ala-tRNA(Ala) + 68 Arg-tRNA(Arg) + 86 Asn-tRNA(Asn) + 65 Asp-tRNA(Asp) + 20 Cys-tRNA(Cys) + 56 Gln-tRNA(Gln) + 78 Glu-tRNA(Glu) + 84 Gly-tRNA(Gly) + 29 His-tRNA(His) + 124 Ile-tRNA(Ile) + 184 Leu-tRNA(Leu) + 88 Lys-tRNA(Lys) + 35 Met-tRNA(Met) + 78 Phe-tRNA(Phe) + 44 Pro-tRNA(Pro) + 116 Ser-tRNA(Ser) + 86 Thr-tRNA(Thr) + 24 Trp-tRNA(Trp) + 53 Tyr-tRNA(Tyr) + 99 Val-tRNA(Val) -> 6066 H+ + 6066 phosphate + 3033 ADP + 3033 GDP + 99 tRNA(Ala) + 68 tRNA(Arg) + 86 tRNA(Asn) + 65 tRNA(Asp) + 20 tRNA(Cys) + 56 tRNA(Gln) + 78 tRNA(Glu) + 84 tRNA(Gly) + 29 tRNA(His) + 124 tRNA(Ile) + 184 tRNA(Leu) + 88 tRNA(Lys) + 35 tRNA(Met) + 78 tRNA(Phe) + 44 tRNA(Pro) + 116 tRNA(Ser) + 86 tRNA(Thr) + 24 tRNA(Trp) + 53 tRNA(Tyr) + 99 tRNA(Val) + YDR135C_peptide  (cytoplasm)

18214. r_YDR147W_peptide_translation
   2142 H2O + 1071 ATP + 1071 GTP + 16 Ala-tRNA(Ala) + 17 Arg-tRNA(Arg) + 34 Asn-tRNA(Asn) + 42 Asp-tRNA(Asp) + 11 Cys-tRNA(Cys) + 17 Gln-tRNA(Gln) + 34 Glu-tRNA(Glu) + 24 Gly-tRNA(Gly) + 14 His-tRNA(His) + 38 Ile-tRNA(Ile) + 55 Leu-tRNA(Leu) + 45 Lys-tRNA(Lys) + 13 Met-tRNA(Met) + 24 Phe-tRNA(Phe) + 21 Pro-tRNA(Pro) + 47 Ser-tRNA(Ser) + 29 Thr-tRNA(Thr) + 12 Trp-tRNA(Trp) + 20 Tyr-tRNA(Tyr) + 22 Val-tRNA(Val) -> 2142 H+ + 2142 phosphate + 1071 ADP + 1071 GDP + 16 tRNA(Ala) + 17 tRNA(Arg) + 34 tRNA(Asn) + 42 tRNA(Asp) + 11 tRNA(Cys) + 17 tRNA(Gln) + 34 tRNA(Glu) + 24 tRNA(Gly) + 14 tRNA(His) + 38 tRNA(Ile) + 55 tRNA(Leu) + 45 tRNA(Lys) + 13 tRNA(Met) + 24 tRNA(Phe) + 21 tRNA(Pro) + 47 tRNA(Ser) + 29 tRNA(Thr) + 12 tRNA(Trp) + 20 tRNA(Tyr) + 22 tRNA(Val) + YDR147W_peptide  (cytoplasm)

18215. r_YDR148C_peptide_translation
   1858 H2O + 929 ATP + 929 GTP + 43 Ala-tRNA(Ala) + 22 Arg-tRNA(Arg) + 18 Asn-tRNA(Asn) + 18 Asp-tRNA(Asp) + Cys-tRNA(Cys) + 10 Gln-tRNA(Gln) + 42 Glu-tRNA(Glu) + 27 Gly-tRNA(Gly) + 4 His-tRNA(His) + 22 Ile-tRNA(Ile) + 35 Leu-tRNA(Leu) + 43 Lys-tRNA(Lys) + 14 Met-tRNA(Met) + 15 Phe-tRNA(Phe) + 26 Pro-tRNA(Pro) + 39 Ser-tRNA(Ser) + 39 Thr-tRNA(Thr) + Trp-tRNA(Trp) + 8 Tyr-tRNA(Tyr) + 37 Val-tRNA(Val) -> 1858 H+ + 1858 phosphate + 929 ADP + 929 GDP + 43 tRNA(Ala) + 22 tRNA(Arg) + 18 tRNA(Asn) + 18 tRNA(Asp) + tRNA(Cys) + 10 tRNA(Gln) + 42 tRNA(Glu) + 27 tRNA(Gly) + 4 tRNA(His) + 22 tRNA(Ile) + 35 tRNA(Leu) + 43 tRNA(Lys) + 14 tRNA(Met) + 15 tRNA(Phe) + 26 tRNA(Pro) + 39 tRNA(Ser) + 39 tRNA(Thr) + tRNA(Trp) + 8 tRNA(Tyr) + 37 tRNA(Val) + YDR148C_peptide  (cytoplasm)

18216. r_YDR158W_peptide_translation
   1466 H2O + 733 ATP + 733 GTP + 33 Ala-tRNA(Ala) + 15 Arg-tRNA(Arg) + 12 Asn-tRNA(Asn) + 21 Asp-tRNA(Asp) + 9 Cys-tRNA(Cys) + 11 Gln-tRNA(Gln) + 24 Glu-tRNA(Glu) + 28 Gly-tRNA(Gly) + 8 His-tRNA(His) + 31 Ile-tRNA(Ile) + 34 Leu-tRNA(Leu) + 27 Lys-tRNA(Lys) + 5 Met-tRNA(Met) + 11 Phe-tRNA(Phe) + 22 Pro-tRNA(Pro) + 22 Ser-tRNA(Ser) + 16 Thr-tRNA(Thr) + 2 Trp-tRNA(Trp) + 7 Tyr-tRNA(Tyr) + 28 Val-tRNA(Val) -> 1466 H+ + 1466 phosphate + 733 ADP + 733 GDP + 33 tRNA(Ala) + 15 tRNA(Arg) + 12 tRNA(Asn) + 21 tRNA(Asp) + 9 tRNA(Cys) + 11 tRNA(Gln) + 24 tRNA(Glu) + 28 tRNA(Gly) + 8 tRNA(His) + 31 tRNA(Ile) + 34 tRNA(Leu) + 27 tRNA(Lys) + 5 tRNA(Met) + 11 tRNA(Phe) + 22 tRNA(Pro) + 22 tRNA(Ser) + 16 tRNA(Thr) + 2 tRNA(Trp) + 7 tRNA(Tyr) + 28 tRNA(Val) + YDR158W_peptide  (cytoplasm)

18217. r_YDR173C_peptide_translation
   1426 H2O + 713 ATP + 713 GTP + 15 Ala-tRNA(Ala) + 16 Arg-tRNA(Arg) + 16 Asn-tRNA(Asn) + 43 Asp-tRNA(Asp) + 2 Cys-tRNA(Cys) + 9 Gln-tRNA(Gln) + 28 Glu-tRNA(Glu) + 21 Gly-tRNA(Gly) + 5 His-tRNA(His) + 19 Ile-tRNA(Ile) + 41 Leu-tRNA(Leu) + 28 Lys-tRNA(Lys) + 10 Met-tRNA(Met) + 14 Phe-tRNA(Phe) + 11 Pro-tRNA(Pro) + 32 Ser-tRNA(Ser) + 16 Thr-tRNA(Thr) + 2 Trp-tRNA(Trp) + 14 Tyr-tRNA(Tyr) + 14 Val-tRNA(Val) -> 1426 H+ + 1426 phosphate + 713 ADP + 713 GDP + 15 tRNA(Ala) + 16 tRNA(Arg) + 16 tRNA(Asn) + 43 tRNA(Asp) + 2 tRNA(Cys) + 9 tRNA(Gln) + 28 tRNA(Glu) + 21 tRNA(Gly) + 5 tRNA(His) + 19 tRNA(Ile) + 41 tRNA(Leu) + 28 tRNA(Lys) + 10 tRNA(Met) + 14 tRNA(Phe) + 11 tRNA(Pro) + 32 tRNA(Ser) + 16 tRNA(Thr) + 2 tRNA(Trp) + 14 tRNA(Tyr) + 14 tRNA(Val) + YDR173C_peptide  (cytoplasm)

18218. r_YDR178W_peptide_translation
   730 H2O + 365 ATP + 365 GTP + 12 Ala-tRNA(Ala) + 6 Arg-tRNA(Arg) + 5 Asn-tRNA(Asn) + 6 Asp-tRNA(Asp) + 2 Cys-tRNA(Cys) + 3 Gln-tRNA(Gln) + 9 Glu-tRNA(Glu) + 13 Gly-tRNA(Gly) + 3 His-tRNA(His) + 7 Ile-tRNA(Ile) + 17 Leu-tRNA(Leu) + 13 Lys-tRNA(Lys) + 11 Met-tRNA(Met) + 9 Phe-tRNA(Phe) + 11 Pro-tRNA(Pro) + 16 Ser-tRNA(Ser) + 13 Thr-tRNA(Thr) + 3 Trp-tRNA(Trp) + 10 Tyr-tRNA(Tyr) + 13 Val-tRNA(Val) -> 730 H+ + 730 phosphate + 365 ADP + 365 GDP + 12 tRNA(Ala) + 6 tRNA(Arg) + 5 tRNA(Asn) + 6 tRNA(Asp) + 2 tRNA(Cys) + 3 tRNA(Gln) + 9 tRNA(Glu) + 13 tRNA(Gly) + 3 tRNA(His) + 7 tRNA(Ile) + 17 tRNA(Leu) + 13 tRNA(Lys) + 11 tRNA(Met) + 9 tRNA(Phe) + 11 tRNA(Pro) + 16 tRNA(Ser) + 13 tRNA(Thr) + 3 tRNA(Trp) + 10 tRNA(Tyr) + 13 tRNA(Val) + YDR178W_peptide  (cytoplasm)

18219. r_YDR191W_peptide_translation
   1486 H2O + 743 ATP + 743 GTP + 14 Ala-tRNA(Ala) + 24 Arg-tRNA(Arg) + 22 Asn-tRNA(Asn) + 22 Asp-tRNA(Asp) + 10 Cys-tRNA(Cys) + 12 Gln-tRNA(Gln) + 17 Glu-tRNA(Glu) + 21 Gly-tRNA(Gly) + 10 His-tRNA(His) + 20 Ile-tRNA(Ile) + 40 Leu-tRNA(Leu) + 29 Lys-tRNA(Lys) + 10 Met-tRNA(Met) + 16 Phe-tRNA(Phe) + 23 Pro-tRNA(Pro) + 29 Ser-tRNA(Ser) + 16 Thr-tRNA(Thr) + 10 Tyr-tRNA(Tyr) + 26 Val-tRNA(Val) -> 1486 H+ + 1486 phosphate + 743 ADP + 743 GDP + 14 tRNA(Ala) + 24 tRNA(Arg) + 22 tRNA(Asn) + 22 tRNA(Asp) + 10 tRNA(Cys) + 12 tRNA(Gln) + 17 tRNA(Glu) + 21 tRNA(Gly) + 10 tRNA(His) + 20 tRNA(Ile) + 40 tRNA(Leu) + 29 tRNA(Lys) + 10 tRNA(Met) + 16 tRNA(Phe) + 23 tRNA(Pro) + 29 tRNA(Ser) + 16 tRNA(Thr) + 10 tRNA(Tyr) + 26 tRNA(Val) + YDR191W_peptide  (cytoplasm)

18220. r_YDR196C_peptide_translation
   970 H2O + 485 ATP + 485 GTP + 13 Ala-tRNA(Ala) + 14 Arg-tRNA(Arg) + 11 Asn-tRNA(Asn) + 12 Asp-tRNA(Asp) + 4 Cys-tRNA(Cys) + 11 Gln-tRNA(Gln) + 16 Glu-tRNA(Glu) + 13 Gly-tRNA(Gly) + 3 His-tRNA(His) + 14 Ile-tRNA(Ile) + 30 Leu-tRNA(Leu) + 18 Lys-tRNA(Lys) + 9 Met-tRNA(Met) + 6 Phe-tRNA(Phe) + 9 Pro-tRNA(Pro) + 18 Ser-tRNA(Ser) + 9 Thr-tRNA(Thr) + Trp-tRNA(Trp) + 11 Tyr-tRNA(Tyr) + 20 Val-tRNA(Val) -> 970 H+ + 970 phosphate + 485 ADP + 485 GDP + 13 tRNA(Ala) + 14 tRNA(Arg) + 11 tRNA(Asn) + 12 tRNA(Asp) + 4 tRNA(Cys) + 11 tRNA(Gln) + 16 tRNA(Glu) + 13 tRNA(Gly) + 3 tRNA(His) + 14 tRNA(Ile) + 30 tRNA(Leu) + 18 tRNA(Lys) + 9 tRNA(Met) + 6 tRNA(Phe) + 9 tRNA(Pro) + 18 tRNA(Ser) + 9 tRNA(Thr) + tRNA(Trp) + 11 tRNA(Tyr) + 20 tRNA(Val) + YDR196C_peptide  (cytoplasm)

18221. r_YDR204W_peptide_translation
   1346 H2O + 673 ATP + 673 GTP + 29 Ala-tRNA(Ala) + 28 Arg-tRNA(Arg) + 15 Asn-tRNA(Asn) + 12 Asp-tRNA(Asp) + 3 Cys-tRNA(Cys) + 8 Gln-tRNA(Gln) + 24 Glu-tRNA(Glu) + 16 Gly-tRNA(Gly) + 9 His-tRNA(His) + 22 Ile-tRNA(Ile) + 43 Leu-tRNA(Leu) + 24 Lys-tRNA(Lys) + 12 Met-tRNA(Met) + 9 Phe-tRNA(Phe) + 20 Pro-tRNA(Pro) + 11 Ser-tRNA(Ser) + 19 Thr-tRNA(Thr) + 4 Trp-tRNA(Trp) + 15 Tyr-tRNA(Tyr) + 13 Val-tRNA(Val) -> 1346 H+ + 1346 phosphate + 673 ADP + 673 GDP + 29 tRNA(Ala) + 28 tRNA(Arg) + 15 tRNA(Asn) + 12 tRNA(Asp) + 3 tRNA(Cys) + 8 tRNA(Gln) + 24 tRNA(Glu) + 16 tRNA(Gly) + 9 tRNA(His) + 22 tRNA(Ile) + 43 tRNA(Leu) + 24 tRNA(Lys) + 12 tRNA(Met) + 9 tRNA(Phe) + 20 tRNA(Pro) + 11 tRNA(Ser) + 19 tRNA(Thr) + 4 tRNA(Trp) + 15 tRNA(Tyr) + 13 tRNA(Val) + YDR204W_peptide  (cytoplasm)

18222. r_YDR208W_peptide_translation
   3122 H2O + 1561 ATP + 1561 GTP + 30 Ala-tRNA(Ala) + 46 Arg-tRNA(Arg) + 58 Asn-tRNA(Asn) + 53 Asp-tRNA(Asp) + 4 Cys-tRNA(Cys) + 27 Gln-tRNA(Gln) + 34 Glu-tRNA(Glu) + 25 Gly-tRNA(Gly) + 35 His-tRNA(His) + 48 Ile-tRNA(Ile) + 66 Leu-tRNA(Leu) + 61 Lys-tRNA(Lys) + 17 Met-tRNA(Met) + 28 Phe-tRNA(Phe) + 44 Pro-tRNA(Pro) + 84 Ser-tRNA(Ser) + 56 Thr-tRNA(Thr) + 3 Trp-tRNA(Trp) + 31 Tyr-tRNA(Tyr) + 30 Val-tRNA(Val) -> 3122 H+ + 3122 phosphate + 1561 ADP + 1561 GDP + 30 tRNA(Ala) + 46 tRNA(Arg) + 58 tRNA(Asn) + 53 tRNA(Asp) + 4 tRNA(Cys) + 27 tRNA(Gln) + 34 tRNA(Glu) + 25 tRNA(Gly) + 35 tRNA(His) + 48 tRNA(Ile) + 66 tRNA(Leu) + 61 tRNA(Lys) + 17 tRNA(Met) + 28 tRNA(Phe) + 44 tRNA(Pro) + 84 tRNA(Ser) + 56 tRNA(Thr) + 3 tRNA(Trp) + 31 tRNA(Tyr) + 30 tRNA(Val) + YDR208W_peptide  (cytoplasm)

18223. r_YDR226W_peptide_translation
   894 H2O + 447 ATP + 447 GTP + 22 Ala-tRNA(Ala) + 9 Arg-tRNA(Arg) + 8 Asn-tRNA(Asn) + 19 Asp-tRNA(Asp) + Cys-tRNA(Cys) + 11 Gln-tRNA(Gln) + 12 Glu-tRNA(Glu) + 18 Gly-tRNA(Gly) + 5 His-tRNA(His) + 15 Ile-tRNA(Ile) + 21 Leu-tRNA(Leu) + 19 Lys-tRNA(Lys) + 9 Met-tRNA(Met) + 5 Phe-tRNA(Phe) + 13 Pro-tRNA(Pro) + 10 Ser-tRNA(Ser) + 11 Thr-tRNA(Thr) + 2 Trp-tRNA(Trp) + 3 Tyr-tRNA(Tyr) + 10 Val-tRNA(Val) -> 894 H+ + 894 phosphate + 447 ADP + 447 GDP + 22 tRNA(Ala) + 9 tRNA(Arg) + 8 tRNA(Asn) + 19 tRNA(Asp) + tRNA(Cys) + 11 tRNA(Gln) + 12 tRNA(Glu) + 18 tRNA(Gly) + 5 tRNA(His) + 15 tRNA(Ile) + 21 tRNA(Leu) + 19 tRNA(Lys) + 9 tRNA(Met) + 5 tRNA(Phe) + 13 tRNA(Pro) + 10 tRNA(Ser) + 11 tRNA(Thr) + 2 tRNA(Trp) + 3 tRNA(Tyr) + 10 tRNA(Val) + YDR226W_peptide  (cytoplasm)

18224. r_YDR231C_peptide_translation
   826 H2O + 413 ATP + 413 GTP + 14 Ala-tRNA(Ala) + 8 Arg-tRNA(Arg) + 8 Asn-tRNA(Asn) + 10 Asp-tRNA(Asp) + 2 Cys-tRNA(Cys) + 21 Gln-tRNA(Gln) + 11 Glu-tRNA(Glu) + 9 Gly-tRNA(Gly) + 3 His-tRNA(His) + 9 Ile-tRNA(Ile) + 17 Leu-tRNA(Leu) + 21 Lys-tRNA(Lys) + 7 Met-tRNA(Met) + 9 Phe-tRNA(Phe) + 10 Pro-tRNA(Pro) + 22 Ser-tRNA(Ser) + 8 Thr-tRNA(Thr) + 10 Trp-tRNA(Trp) + 3 Tyr-tRNA(Tyr) + 4 Val-tRNA(Val) -> 826 H+ + 826 phosphate + 413 ADP + 413 GDP + 14 tRNA(Ala) + 8 tRNA(Arg) + 8 tRNA(Asn) + 10 tRNA(Asp) + 2 tRNA(Cys) + 21 tRNA(Gln) + 11 tRNA(Glu) + 9 tRNA(Gly) + 3 tRNA(His) + 9 tRNA(Ile) + 17 tRNA(Leu) + 21 tRNA(Lys) + 7 tRNA(Met) + 9 tRNA(Phe) + 10 tRNA(Pro) + 22 tRNA(Ser) + 8 tRNA(Thr) + 10 tRNA(Trp) + 3 tRNA(Tyr) + 4 tRNA(Val) + YDR231C_peptide  (cytoplasm)

18225. r_YDR232W_peptide_translation
   2198 H2O + 1099 ATP + 1099 GTP + 63 Ala-tRNA(Ala) + 22 Arg-tRNA(Arg) + 28 Asn-tRNA(Asn) + 31 Asp-tRNA(Asp) + 6 Cys-tRNA(Cys) + 18 Gln-tRNA(Gln) + 25 Glu-tRNA(Glu) + 40 Gly-tRNA(Gly) + 22 His-tRNA(His) + 32 Ile-tRNA(Ile) + 49 Leu-tRNA(Leu) + 33 Lys-tRNA(Lys) + 10 Met-tRNA(Met) + 20 Phe-tRNA(Phe) + 21 Pro-tRNA(Pro) + 42 Ser-tRNA(Ser) + 33 Thr-tRNA(Thr) + 4 Trp-tRNA(Trp) + 15 Tyr-tRNA(Tyr) + 35 Val-tRNA(Val) -> 2198 H+ + 2198 phosphate + 1099 ADP + 1099 GDP + 63 tRNA(Ala) + 22 tRNA(Arg) + 28 tRNA(Asn) + 31 tRNA(Asp) + 6 tRNA(Cys) + 18 tRNA(Gln) + 25 tRNA(Glu) + 40 tRNA(Gly) + 22 tRNA(His) + 32 tRNA(Ile) + 49 tRNA(Leu) + 33 tRNA(Lys) + 10 tRNA(Met) + 20 tRNA(Phe) + 21 tRNA(Pro) + 42 tRNA(Ser) + 33 tRNA(Thr) + 4 tRNA(Trp) + 15 tRNA(Tyr) + 35 tRNA(Val) + YDR232W_peptide  (cytoplasm)

18226. r_YDR234W_peptide_translation
   2778 H2O + 1389 ATP + 1389 GTP + 60 Ala-tRNA(Ala) + 20 Arg-tRNA(Arg) + 39 Asn-tRNA(Asn) + 33 Asp-tRNA(Asp) + 9 Cys-tRNA(Cys) + 25 Gln-tRNA(Gln) + 41 Glu-tRNA(Glu) + 58 Gly-tRNA(Gly) + 16 His-tRNA(His) + 46 Ile-tRNA(Ile) + 62 Leu-tRNA(Leu) + 53 Lys-tRNA(Lys) + 10 Met-tRNA(Met) + 19 Phe-tRNA(Phe) + 34 Pro-tRNA(Pro) + 50 Ser-tRNA(Ser) + 39 Thr-tRNA(Thr) + 11 Trp-tRNA(Trp) + 17 Tyr-tRNA(Tyr) + 52 Val-tRNA(Val) -> 2778 H+ + 2778 phosphate + 1389 ADP + 1389 GDP + 60 tRNA(Ala) + 20 tRNA(Arg) + 39 tRNA(Asn) + 33 tRNA(Asp) + 9 tRNA(Cys) + 25 tRNA(Gln) + 41 tRNA(Glu) + 58 tRNA(Gly) + 16 tRNA(His) + 46 tRNA(Ile) + 62 tRNA(Leu) + 53 tRNA(Lys) + 10 tRNA(Met) + 19 tRNA(Phe) + 34 tRNA(Pro) + 50 tRNA(Ser) + 39 tRNA(Thr) + 11 tRNA(Trp) + 17 tRNA(Tyr) + 52 tRNA(Val) + YDR234W_peptide  (cytoplasm)

18227. r_YDR236C_peptide_translation
   878 H2O + 439 ATP + 439 GTP + 10 Ala-tRNA(Ala) + 9 Arg-tRNA(Arg) + 14 Asn-tRNA(Asn) + 16 Asp-tRNA(Asp) + 2 Cys-tRNA(Cys) + 8 Gln-tRNA(Gln) + 9 Glu-tRNA(Glu) + 16 Gly-tRNA(Gly) + 4 His-tRNA(His) + 17 Ile-tRNA(Ile) + 22 Leu-tRNA(Leu) + 9 Lys-tRNA(Lys) + 5 Met-tRNA(Met) + 13 Phe-tRNA(Phe) + 14 Pro-tRNA(Pro) + 6 Ser-tRNA(Ser) + 17 Thr-tRNA(Thr) + Trp-tRNA(Trp) + 10 Tyr-tRNA(Tyr) + 17 Val-tRNA(Val) -> 878 H+ + 878 phosphate + 439 ADP + 439 GDP + 10 tRNA(Ala) + 9 tRNA(Arg) + 14 tRNA(Asn) + 16 tRNA(Asp) + 2 tRNA(Cys) + 8 tRNA(Gln) + 9 tRNA(Glu) + 16 tRNA(Gly) + 4 tRNA(His) + 17 tRNA(Ile) + 22 tRNA(Leu) + 9 tRNA(Lys) + 5 tRNA(Met) + 13 tRNA(Phe) + 14 tRNA(Pro) + 6 tRNA(Ser) + 17 tRNA(Thr) + tRNA(Trp) + 10 tRNA(Tyr) + 17 tRNA(Val) + YDR236C_peptide  (cytoplasm)

18228. r_YDR242W_peptide_translation
   2202 H2O + 1101 ATP + 1101 GTP + 22 Ala-tRNA(Ala) + 21 Arg-tRNA(Arg) + 29 Asn-tRNA(Asn) + 37 Asp-tRNA(Asp) + 12 Cys-tRNA(Cys) + 15 Gln-tRNA(Gln) + 30 Glu-tRNA(Glu) + 34 Gly-tRNA(Gly) + 8 His-tRNA(His) + 41 Ile-tRNA(Ile) + 57 Leu-tRNA(Leu) + 33 Lys-tRNA(Lys) + 14 Met-tRNA(Met) + 22 Phe-tRNA(Phe) + 31 Pro-tRNA(Pro) + 53 Ser-tRNA(Ser) + 33 Thr-tRNA(Thr) + 9 Trp-tRNA(Trp) + 18 Tyr-tRNA(Tyr) + 31 Val-tRNA(Val) -> 2202 H+ + 2202 phosphate + 1101 ADP + 1101 GDP + 22 tRNA(Ala) + 21 tRNA(Arg) + 29 tRNA(Asn) + 37 tRNA(Asp) + 12 tRNA(Cys) + 15 tRNA(Gln) + 30 tRNA(Glu) + 34 tRNA(Gly) + 8 tRNA(His) + 41 tRNA(Ile) + 57 tRNA(Leu) + 33 tRNA(Lys) + 14 tRNA(Met) + 22 tRNA(Phe) + 31 tRNA(Pro) + 53 tRNA(Ser) + 33 tRNA(Thr) + 9 tRNA(Trp) + 18 tRNA(Tyr) + 31 tRNA(Val) + YDR242W_peptide  (cytoplasm)

18229. r_YDR248C_peptide_translation
   778 H2O + 389 ATP + 389 GTP + 11 Ala-tRNA(Ala) + 7 Arg-tRNA(Arg) + 4 Asn-tRNA(Asn) + 17 Asp-tRNA(Asp) + 3 Cys-tRNA(Cys) + 3 Gln-tRNA(Gln) + 15 Glu-tRNA(Glu) + 8 Gly-tRNA(Gly) + 7 His-tRNA(His) + 15 Ile-tRNA(Ile) + 16 Leu-tRNA(Leu) + 24 Lys-tRNA(Lys) + 7 Met-tRNA(Met) + 10 Phe-tRNA(Phe) + 7 Pro-tRNA(Pro) + 10 Ser-tRNA(Ser) + 12 Thr-tRNA(Thr) + 2 Trp-tRNA(Trp) + 4 Tyr-tRNA(Tyr) + 12 Val-tRNA(Val) -> 778 H+ + 778 phosphate + 389 ADP + 389 GDP + 11 tRNA(Ala) + 7 tRNA(Arg) + 4 tRNA(Asn) + 17 tRNA(Asp) + 3 tRNA(Cys) + 3 tRNA(Gln) + 15 tRNA(Glu) + 8 tRNA(Gly) + 7 tRNA(His) + 15 tRNA(Ile) + 16 tRNA(Leu) + 24 tRNA(Lys) + 7 tRNA(Met) + 10 tRNA(Phe) + 7 tRNA(Pro) + 10 tRNA(Ser) + 12 tRNA(Thr) + 2 tRNA(Trp) + 4 tRNA(Tyr) + 12 tRNA(Val) + YDR248C_peptide  (cytoplasm)

18230. r_YDR256C_peptide_translation
   2066 H2O + 1033 ATP + 1033 GTP + 35 Ala-tRNA(Ala) + 26 Arg-tRNA(Arg) + 37 Asn-tRNA(Asn) + 31 Asp-tRNA(Asp) + 5 Cys-tRNA(Cys) + 33 Gln-tRNA(Gln) + 23 Glu-tRNA(Glu) + 34 Gly-tRNA(Gly) + 17 His-tRNA(His) + 27 Ile-tRNA(Ile) + 27 Leu-tRNA(Leu) + 27 Lys-tRNA(Lys) + 9 Met-tRNA(Met) + 30 Phe-tRNA(Phe) + 33 Pro-tRNA(Pro) + 29 Ser-tRNA(Ser) + 30 Thr-tRNA(Thr) + 8 Trp-tRNA(Trp) + 23 Tyr-tRNA(Tyr) + 32 Val-tRNA(Val) -> 2066 H+ + 2066 phosphate + 1033 ADP + 1033 GDP + 35 tRNA(Ala) + 26 tRNA(Arg) + 37 tRNA(Asn) + 31 tRNA(Asp) + 5 tRNA(Cys) + 33 tRNA(Gln) + 23 tRNA(Glu) + 34 tRNA(Gly) + 17 tRNA(His) + 27 tRNA(Ile) + 27 tRNA(Leu) + 27 tRNA(Lys) + 9 tRNA(Met) + 30 tRNA(Phe) + 33 tRNA(Pro) + 29 tRNA(Ser) + 30 tRNA(Thr) + 8 tRNA(Trp) + 23 tRNA(Tyr) + 32 tRNA(Val) + YDR256C_peptide  (cytoplasm)

18231. r_YDR261C_peptide_translation
   2254 H2O + 1127 ATP + 1127 GTP + 35 Ala-tRNA(Ala) + 12 Arg-tRNA(Arg) + 43 Asn-tRNA(Asn) + 33 Asp-tRNA(Asp) + 6 Cys-tRNA(Cys) + 23 Gln-tRNA(Gln) + 27 Glu-tRNA(Glu) + 33 Gly-tRNA(Gly) + 11 His-tRNA(His) + 35 Ile-tRNA(Ile) + 57 Leu-tRNA(Leu) + 32 Lys-tRNA(Lys) + 5 Met-tRNA(Met) + 29 Phe-tRNA(Phe) + 16 Pro-tRNA(Pro) + 48 Ser-tRNA(Ser) + 50 Thr-tRNA(Thr) + 17 Trp-tRNA(Trp) + 26 Tyr-tRNA(Tyr) + 25 Val-tRNA(Val) -> 2254 H+ + 2254 phosphate + 1127 ADP + 1127 GDP + 35 tRNA(Ala) + 12 tRNA(Arg) + 43 tRNA(Asn) + 33 tRNA(Asp) + 6 tRNA(Cys) + 23 tRNA(Gln) + 27 tRNA(Glu) + 33 tRNA(Gly) + 11 tRNA(His) + 35 tRNA(Ile) + 57 tRNA(Leu) + 32 tRNA(Lys) + 5 tRNA(Met) + 29 tRNA(Phe) + 16 tRNA(Pro) + 48 tRNA(Ser) + 50 tRNA(Thr) + 17 tRNA(Trp) + 26 tRNA(Tyr) + 25 tRNA(Val) + YDR261C_peptide  (cytoplasm)

18232. r_YDR268W_peptide_translation
   1522 H2O + 761 ATP + 761 GTP + 23 Ala-tRNA(Ala) + 17 Arg-tRNA(Arg) + 18 Asn-tRNA(Asn) + 22 Asp-tRNA(Asp) + 2 Cys-tRNA(Cys) + 15 Gln-tRNA(Gln) + 22 Glu-tRNA(Glu) + 17 Gly-tRNA(Gly) + 12 His-tRNA(His) + 23 Ile-tRNA(Ile) + 35 Leu-tRNA(Leu) + 35 Lys-tRNA(Lys) + 11 Met-tRNA(Met) + 16 Phe-tRNA(Phe) + 17 Pro-tRNA(Pro) + 33 Ser-tRNA(Ser) + 17 Thr-tRNA(Thr) + 4 Trp-tRNA(Trp) + 12 Tyr-tRNA(Tyr) + 29 Val-tRNA(Val) -> 1522 H+ + 1522 phosphate + 761 ADP + 761 GDP + 23 tRNA(Ala) + 17 tRNA(Arg) + 18 tRNA(Asn) + 22 tRNA(Asp) + 2 tRNA(Cys) + 15 tRNA(Gln) + 22 tRNA(Glu) + 17 tRNA(Gly) + 12 tRNA(His) + 23 tRNA(Ile) + 35 tRNA(Leu) + 35 tRNA(Lys) + 11 tRNA(Met) + 16 tRNA(Phe) + 17 tRNA(Pro) + 33 tRNA(Ser) + 17 tRNA(Thr) + 4 tRNA(Trp) + 12 tRNA(Tyr) + 29 tRNA(Val) + YDR268W_peptide  (cytoplasm)

18233. r_YDR270W_peptide_translation
   4022 H2O + 2011 ATP + 2011 GTP + 63 Ala-tRNA(Ala) + 25 Arg-tRNA(Arg) + 50 Asn-tRNA(Asn) + 51 Asp-tRNA(Asp) + 28 Cys-tRNA(Cys) + 22 Gln-tRNA(Gln) + 62 Glu-tRNA(Glu) + 69 Gly-tRNA(Gly) + 12 His-tRNA(His) + 96 Ile-tRNA(Ile) + 90 Leu-tRNA(Leu) + 60 Lys-tRNA(Lys) + 27 Met-tRNA(Met) + 45 Phe-tRNA(Phe) + 29 Pro-tRNA(Pro) + 82 Ser-tRNA(Ser) + 76 Thr-tRNA(Thr) + 9 Trp-tRNA(Trp) + 26 Tyr-tRNA(Tyr) + 83 Val-tRNA(Val) -> 4022 H+ + 4022 phosphate + 2011 ADP + 2011 GDP + 63 tRNA(Ala) + 25 tRNA(Arg) + 50 tRNA(Asn) + 51 tRNA(Asp) + 28 tRNA(Cys) + 22 tRNA(Gln) + 62 tRNA(Glu) + 69 tRNA(Gly) + 12 tRNA(His) + 96 tRNA(Ile) + 90 tRNA(Leu) + 60 tRNA(Lys) + 27 tRNA(Met) + 45 tRNA(Phe) + 29 tRNA(Pro) + 82 tRNA(Ser) + 76 tRNA(Thr) + 9 tRNA(Trp) + 26 tRNA(Tyr) + 83 tRNA(Val) + YDR270W_peptide  (cytoplasm)

18234. r_YDR272W_peptide_translation
   1102 H2O + 551 ATP + 551 GTP + 12 Ala-tRNA(Ala) + 13 Arg-tRNA(Arg) + 15 Asn-tRNA(Asn) + 20 Asp-tRNA(Asp) + 8 Cys-tRNA(Cys) + 6 Gln-tRNA(Gln) + 24 Glu-tRNA(Glu) + 16 Gly-tRNA(Gly) + 8 His-tRNA(His) + 16 Ile-tRNA(Ile) + 19 Leu-tRNA(Leu) + 25 Lys-tRNA(Lys) + 8 Met-tRNA(Met) + 9 Phe-tRNA(Phe) + 13 Pro-tRNA(Pro) + 14 Ser-tRNA(Ser) + 19 Thr-tRNA(Thr) + 4 Trp-tRNA(Trp) + 9 Tyr-tRNA(Tyr) + 17 Val-tRNA(Val) -> 1102 H+ + 1102 phosphate + 551 ADP + 551 GDP + 12 tRNA(Ala) + 13 tRNA(Arg) + 15 tRNA(Asn) + 20 tRNA(Asp) + 8 tRNA(Cys) + 6 tRNA(Gln) + 24 tRNA(Glu) + 16 tRNA(Gly) + 8 tRNA(His) + 16 tRNA(Ile) + 19 tRNA(Leu) + 25 tRNA(Lys) + 8 tRNA(Met) + 9 tRNA(Phe) + 13 tRNA(Pro) + 14 tRNA(Ser) + 19 tRNA(Thr) + 4 tRNA(Trp) + 9 tRNA(Tyr) + 17 tRNA(Val) + YDR272W_peptide  (cytoplasm)

18235. r_YDR284C_peptide_translation
   1162 H2O + 581 ATP + 581 GTP + 12 Ala-tRNA(Ala) + 17 Arg-tRNA(Arg) + 10 Asn-tRNA(Asn) + 17 Asp-tRNA(Asp) + 3 Cys-tRNA(Cys) + 7 Gln-tRNA(Gln) + 12 Glu-tRNA(Glu) + 14 Gly-tRNA(Gly) + 9 His-tRNA(His) + 21 Ile-tRNA(Ile) + 42 Leu-tRNA(Leu) + 7 Lys-tRNA(Lys) + 10 Met-tRNA(Met) + 23 Phe-tRNA(Phe) + 19 Pro-tRNA(Pro) + 18 Ser-tRNA(Ser) + 18 Thr-tRNA(Thr) + 5 Trp-tRNA(Trp) + 12 Tyr-tRNA(Tyr) + 14 Val-tRNA(Val) -> 1162 H+ + 1162 phosphate + 581 ADP + 581 GDP + 12 tRNA(Ala) + 17 tRNA(Arg) + 10 tRNA(Asn) + 17 tRNA(Asp) + 3 tRNA(Cys) + 7 tRNA(Gln) + 12 tRNA(Glu) + 14 tRNA(Gly) + 9 tRNA(His) + 21 tRNA(Ile) + 42 tRNA(Leu) + 7 tRNA(Lys) + 10 tRNA(Met) + 23 tRNA(Phe) + 19 tRNA(Pro) + 18 tRNA(Ser) + 18 tRNA(Thr) + 5 tRNA(Trp) + 12 tRNA(Tyr) + 14 tRNA(Val) + YDR284C_peptide  (cytoplasm)

18236. r_YDR287W_peptide_translation
   1174 H2O + 587 ATP + 587 GTP + 20 Ala-tRNA(Ala) + 9 Arg-tRNA(Arg) + 16 Asn-tRNA(Asn) + 11 Asp-tRNA(Asp) + 9 Cys-tRNA(Cys) + 7 Gln-tRNA(Gln) + 23 Glu-tRNA(Glu) + 32 Gly-tRNA(Gly) + 6 His-tRNA(His) + 18 Ile-tRNA(Ile) + 24 Leu-tRNA(Leu) + 18 Lys-tRNA(Lys) + 8 Met-tRNA(Met) + 14 Phe-tRNA(Phe) + 10 Pro-tRNA(Pro) + 19 Ser-tRNA(Ser) + 14 Thr-tRNA(Thr) + 6 Trp-tRNA(Trp) + 10 Tyr-tRNA(Tyr) + 19 Val-tRNA(Val) -> 1174 H+ + 1174 phosphate + 587 ADP + 587 GDP + 20 tRNA(Ala) + 9 tRNA(Arg) + 16 tRNA(Asn) + 11 tRNA(Asp) + 9 tRNA(Cys) + 7 tRNA(Gln) + 23 tRNA(Glu) + 32 tRNA(Gly) + 6 tRNA(His) + 18 tRNA(Ile) + 24 tRNA(Leu) + 18 tRNA(Lys) + 8 tRNA(Met) + 14 tRNA(Phe) + 10 tRNA(Pro) + 19 tRNA(Ser) + 14 tRNA(Thr) + 6 tRNA(Trp) + 10 tRNA(Tyr) + 19 tRNA(Val) + YDR287W_peptide  (cytoplasm)

18237. r_YDR294C_peptide_translation
   2362 H2O + 1181 ATP + 1181 GTP + 37 Ala-tRNA(Ala) + 21 Arg-tRNA(Arg) + 26 Asn-tRNA(Asn) + 29 Asp-tRNA(Asp) + 9 Cys-tRNA(Cys) + 15 Gln-tRNA(Gln) + 29 Glu-tRNA(Glu) + 47 Gly-tRNA(Gly) + 19 His-tRNA(His) + 37 Ile-tRNA(Ile) + 59 Leu-tRNA(Leu) + 40 Lys-tRNA(Lys) + 19 Met-tRNA(Met) + 24 Phe-tRNA(Phe) + 29 Pro-tRNA(Pro) + 43 Ser-tRNA(Ser) + 31 Thr-tRNA(Thr) + 7 Trp-tRNA(Trp) + 27 Tyr-tRNA(Tyr) + 42 Val-tRNA(Val) -> 2362 H+ + 2362 phosphate + 1181 ADP + 1181 GDP + 37 tRNA(Ala) + 21 tRNA(Arg) + 26 tRNA(Asn) + 29 tRNA(Asp) + 9 tRNA(Cys) + 15 tRNA(Gln) + 29 tRNA(Glu) + 47 tRNA(Gly) + 19 tRNA(His) + 37 tRNA(Ile) + 59 tRNA(Leu) + 40 tRNA(Lys) + 19 tRNA(Met) + 24 tRNA(Phe) + 29 tRNA(Pro) + 43 tRNA(Ser) + 31 tRNA(Thr) + 7 tRNA(Trp) + 27 tRNA(Tyr) + 42 tRNA(Val) + YDR294C_peptide  (cytoplasm)

18238. r_YDR297W_peptide_translation
   1402 H2O + 701 ATP + 701 GTP + 30 Ala-tRNA(Ala) + 11 Arg-tRNA(Arg) + 16 Asn-tRNA(Asn) + 12 Asp-tRNA(Asp) + Cys-tRNA(Cys) + 12 Gln-tRNA(Gln) + 22 Glu-tRNA(Glu) + 17 Gly-tRNA(Gly) + 18 His-tRNA(His) + 20 Ile-tRNA(Ile) + 34 Leu-tRNA(Leu) + 25 Lys-tRNA(Lys) + 15 Met-tRNA(Met) + 31 Phe-tRNA(Phe) + 15 Pro-tRNA(Pro) + 10 Ser-tRNA(Ser) + 20 Thr-tRNA(Thr) + 6 Trp-tRNA(Trp) + 17 Tyr-tRNA(Tyr) + 18 Val-tRNA(Val) -> 1402 H+ + 1402 phosphate + 701 ADP + 701 GDP + 30 tRNA(Ala) + 11 tRNA(Arg) + 16 tRNA(Asn) + 12 tRNA(Asp) + tRNA(Cys) + 12 tRNA(Gln) + 22 tRNA(Glu) + 17 tRNA(Gly) + 18 tRNA(His) + 20 tRNA(Ile) + 34 tRNA(Leu) + 25 tRNA(Lys) + 15 tRNA(Met) + 31 tRNA(Phe) + 15 tRNA(Pro) + 10 tRNA(Ser) + 20 tRNA(Thr) + 6 tRNA(Trp) + 17 tRNA(Tyr) + 18 tRNA(Val) + YDR297W_peptide  (cytoplasm)

18239. r_YDR298C_peptide_translation
   854 H2O + 427 ATP + 427 GTP + 21 Ala-tRNA(Ala) + 7 Arg-tRNA(Arg) + 13 Asn-tRNA(Asn) + 10 Asp-tRNA(Asp) + Cys-tRNA(Cys) + 5 Gln-tRNA(Gln) + 11 Glu-tRNA(Glu) + 13 Gly-tRNA(Gly) + 3 His-tRNA(His) + 10 Ile-tRNA(Ile) + 28 Leu-tRNA(Leu) + 23 Lys-tRNA(Lys) + 2 Met-tRNA(Met) + 8 Phe-tRNA(Phe) + 8 Pro-tRNA(Pro) + 20 Ser-tRNA(Ser) + 9 Thr-tRNA(Thr) + 3 Tyr-tRNA(Tyr) + 18 Val-tRNA(Val) -> 854 H+ + 854 phosphate + 427 ADP + 427 GDP + 21 tRNA(Ala) + 7 tRNA(Arg) + 13 tRNA(Asn) + 10 tRNA(Asp) + tRNA(Cys) + 5 tRNA(Gln) + 11 tRNA(Glu) + 13 tRNA(Gly) + 3 tRNA(His) + 10 tRNA(Ile) + 28 tRNA(Leu) + 23 tRNA(Lys) + 2 tRNA(Met) + 8 tRNA(Phe) + 8 tRNA(Pro) + 20 tRNA(Ser) + 9 tRNA(Thr) + 3 tRNA(Tyr) + 18 tRNA(Val) + YDR298C_peptide  (cytoplasm)

18240. r_YDR300C_peptide_translation
   1718 H2O + 859 ATP + 859 GTP + 31 Ala-tRNA(Ala) + 18 Arg-tRNA(Arg) + 25 Asn-tRNA(Asn) + 31 Asp-tRNA(Asp) + 3 Cys-tRNA(Cys) + 14 Gln-tRNA(Gln) + 23 Glu-tRNA(Glu) + 32 Gly-tRNA(Gly) + 11 His-tRNA(His) + 30 Ile-tRNA(Ile) + 49 Leu-tRNA(Leu) + 32 Lys-tRNA(Lys) + 11 Met-tRNA(Met) + 10 Phe-tRNA(Phe) + 16 Pro-tRNA(Pro) + 21 Ser-tRNA(Ser) + 28 Thr-tRNA(Thr) + 3 Trp-tRNA(Trp) + 10 Tyr-tRNA(Tyr) + 31 Val-tRNA(Val) -> 1718 H+ + 1718 phosphate + 859 ADP + 859 GDP + 31 tRNA(Ala) + 18 tRNA(Arg) + 25 tRNA(Asn) + 31 tRNA(Asp) + 3 tRNA(Cys) + 14 tRNA(Gln) + 23 tRNA(Glu) + 32 tRNA(Gly) + 11 tRNA(His) + 30 tRNA(Ile) + 49 tRNA(Leu) + 32 tRNA(Lys) + 11 tRNA(Met) + 10 tRNA(Phe) + 16 tRNA(Pro) + 21 tRNA(Ser) + 28 tRNA(Thr) + 3 tRNA(Trp) + 10 tRNA(Tyr) + 31 tRNA(Val) + YDR300C_peptide  (cytoplasm)

18241. r_YDR302W_peptide_translation
   882 H2O + 441 ATP + 441 GTP + 9 Ala-tRNA(Ala) + 6 Arg-tRNA(Arg) + 9 Asn-tRNA(Asn) + 9 Asp-tRNA(Asp) + 4 Cys-tRNA(Cys) + 4 Gln-tRNA(Gln) + 2 Glu-tRNA(Glu) + 11 Gly-tRNA(Gly) + 4 His-tRNA(His) + 15 Ile-tRNA(Ile) + 28 Leu-tRNA(Leu) + 15 Lys-tRNA(Lys) + 5 Met-tRNA(Met) + 15 Phe-tRNA(Phe) + 12 Pro-tRNA(Pro) + 10 Ser-tRNA(Ser) + 18 Thr-tRNA(Thr) + 7 Trp-tRNA(Trp) + 14 Tyr-tRNA(Tyr) + 23 Val-tRNA(Val) -> 882 H+ + 882 phosphate + 441 ADP + 441 GDP + 9 tRNA(Ala) + 6 tRNA(Arg) + 9 tRNA(Asn) + 9 tRNA(Asp) + 4 tRNA(Cys) + 4 tRNA(Gln) + 2 tRNA(Glu) + 11 tRNA(Gly) + 4 tRNA(His) + 15 tRNA(Ile) + 28 tRNA(Leu) + 15 tRNA(Lys) + 5 tRNA(Met) + 15 tRNA(Phe) + 12 tRNA(Pro) + 10 tRNA(Ser) + 18 tRNA(Thr) + 7 tRNA(Trp) + 14 tRNA(Tyr) + 23 tRNA(Val) + YDR302W_peptide  (cytoplasm)

18242. r_YDR305C_peptide_translation
   874 H2O + 437 ATP + 437 GTP + 9 Ala-tRNA(Ala) + 10 Arg-tRNA(Arg) + 10 Asn-tRNA(Asn) + 15 Asp-tRNA(Asp) + 12 Gln-tRNA(Gln) + 10 Glu-tRNA(Glu) + 13 Gly-tRNA(Gly) + 6 His-tRNA(His) + 12 Ile-tRNA(Ile) + 23 Leu-tRNA(Leu) + 19 Lys-tRNA(Lys) + 5 Met-tRNA(Met) + 6 Phe-tRNA(Phe) + 12 Pro-tRNA(Pro) + 14 Ser-tRNA(Ser) + 14 Thr-tRNA(Thr) + 4 Trp-tRNA(Trp) + 9 Tyr-tRNA(Tyr) + 15 Val-tRNA(Val) -> 874 H+ + 874 phosphate + 437 ADP + 437 GDP + 9 tRNA(Ala) + 10 tRNA(Arg) + 10 tRNA(Asn) + 15 tRNA(Asp) + 12 tRNA(Gln) + 10 tRNA(Glu) + 13 tRNA(Gly) + 6 tRNA(His) + 12 tRNA(Ile) + 23 tRNA(Leu) + 19 tRNA(Lys) + 5 tRNA(Met) + 6 tRNA(Phe) + 12 tRNA(Pro) + 14 tRNA(Ser) + 14 tRNA(Thr) + 4 tRNA(Trp) + 9 tRNA(Tyr) + 15 tRNA(Val) + YDR305C_peptide  (cytoplasm)

18243. r_YDR315C_peptide_translation
   1130 H2O + 565 ATP + 565 GTP + 7 Ala-tRNA(Ala) + 8 Arg-tRNA(Arg) + 27 Asn-tRNA(Asn) + 20 Asp-tRNA(Asp) + 9 Cys-tRNA(Cys) + 7 Gln-tRNA(Gln) + 10 Glu-tRNA(Glu) + 8 Gly-tRNA(Gly) + 9 His-tRNA(His) + 27 Ile-tRNA(Ile) + 35 Leu-tRNA(Leu) + 24 Lys-tRNA(Lys) + 6 Met-tRNA(Met) + 8 Phe-tRNA(Phe) + 10 Pro-tRNA(Pro) + 15 Ser-tRNA(Ser) + 18 Thr-tRNA(Thr) + 7 Trp-tRNA(Trp) + 15 Tyr-tRNA(Tyr) + 12 Val-tRNA(Val) -> 1130 H+ + 1130 phosphate + 565 ADP + 565 GDP + 7 tRNA(Ala) + 8 tRNA(Arg) + 27 tRNA(Asn) + 20 tRNA(Asp) + 9 tRNA(Cys) + 7 tRNA(Gln) + 10 tRNA(Glu) + 8 tRNA(Gly) + 9 tRNA(His) + 27 tRNA(Ile) + 35 tRNA(Leu) + 24 tRNA(Lys) + 6 tRNA(Met) + 8 tRNA(Phe) + 10 tRNA(Pro) + 15 tRNA(Ser) + 18 tRNA(Thr) + 7 tRNA(Trp) + 15 tRNA(Tyr) + 12 tRNA(Val) + YDR315C_peptide  (cytoplasm)

18244. r_YDR321W_peptide_translation
   1530 H2O + 765 ATP + 765 GTP + 23 Ala-tRNA(Ala) + 9 Arg-tRNA(Arg) + 20 Asn-tRNA(Asn) + 23 Asp-tRNA(Asp) + 10 Cys-tRNA(Cys) + 15 Gln-tRNA(Gln) + 19 Glu-tRNA(Glu) + 29 Gly-tRNA(Gly) + 7 His-tRNA(His) + 34 Ile-tRNA(Ile) + 30 Leu-tRNA(Leu) + 23 Lys-tRNA(Lys) + 8 Met-tRNA(Met) + 11 Phe-tRNA(Phe) + 20 Pro-tRNA(Pro) + 35 Ser-tRNA(Ser) + 19 Thr-tRNA(Thr) + 17 Tyr-tRNA(Tyr) + 30 Val-tRNA(Val) -> 1530 H+ + 1530 phosphate + 765 ADP + 765 GDP + 23 tRNA(Ala) + 9 tRNA(Arg) + 20 tRNA(Asn) + 23 tRNA(Asp) + 10 tRNA(Cys) + 15 tRNA(Gln) + 19 tRNA(Glu) + 29 tRNA(Gly) + 7 tRNA(His) + 34 tRNA(Ile) + 30 tRNA(Leu) + 23 tRNA(Lys) + 8 tRNA(Met) + 11 tRNA(Phe) + 20 tRNA(Pro) + 35 tRNA(Ser) + 19 tRNA(Thr) + 17 tRNA(Tyr) + 30 tRNA(Val) + YDR321W_peptide  (cytoplasm)